# Cardiolipin Biosynthesis CL(12:0/i-16:0/i-16:0/i-24:0) (SMP0268701)

Organism: Mus musculus
Category: Metabolite Pathway / Metabolic

## Description
Cardiolipin (CL) is an important component of the inner mitochondrial membrane where it constitutes about 20% of the total lipid composition. It is essential for the optimal function of numerous enzymes that are involved in mitochondrial energy metabolism (Wikipedia). Cardiolipin biosynthesis occurs mainly in the mitochondria, but there also exists an alternative synthesis route for CDP-diacylglycerol that takes place in the endoplasmic reticulum. This second route may supplement this pathway. All membrane-localized enzymes are coloured dark green in the image. First, dihydroxyacetone phosphate (or glycerone phosphate) from glycolysis is used by the cytosolic enzyme glycerol-3-phosphate dehydrogenase [NAD(+)] to synthesize sn-glycerol 3-phosphate. Second, the mitochondrial outer membrane enzyme glycerol-3-phosphate acyltransferase esterifies an acyl-group to the sn-1 position of sn-glycerol 3-phosphate to form 1-acyl-sn-glycerol 3-phosphate (lysophosphatidic acid or LPA). Third, the enzyme 1-acyl-sn-glycerol-3-phosphate acyltransferase converts LPA into phosphatidic acid (PA or 1,2-diacyl-sn-glycerol 3-phosphate) by esterifying an acyl-group to the sn-2 position of the glycerol backbone. PA is then transferred to the inner mitochondrial membrane to continue cardiolipin synthesis. Fourth, magnesium-dependent phosphatidate cytidylyltransferase catalyzes the conversion of PA into CDP-diacylglycerol. Fifth, CDP-diacylglycerol--glycerol-3-phosphate 3-phosphatidyltransferase synthesizes phosphatidylglycerophosphate (PGP). Sixth, phosphatidylglycerophosphatase and protein-tyrosine phosphatase dephosphorylates PGP to form phosphatidylglycerol (PG). Last, cardiolipin synthase catalyzes the synthesis of cardiolipin by transferring a phosphatidyl group from a second CDP-diacylglycerol to PG. It requires a divalent metal cation cofactor.

## References
PMID 3027100, PMID 3755721, PMID 3015943, PMID 1721057, PMID 16682971, PMID 16141072